AGORA2 Bacteroides sp HPS0048: Folate metabolism
Organism: Bacteroides sp HPS0048
25 reactions and 22 genes.

1. 4-amino-4-deoxychorismate synthase (ADCS), EC 2.6.1.85
   chorismate + L-glutamine => 4-amino-4-deoxychorismate + L-glutamate  (cytosol)
   Genes: HMPREF1214_RS13950 or HMPREF1214_RS13950 or HMPREF1214_RS11370
   MetaNetX MNXR30623

2. 4-aminobenzoate synthase (ADCL), EC 4.1.3.38
   4-amino-4-deoxychorismate => 4-Aminobenzoate + proton + Pyruvate  (cytosol)
   Genes: HMPREF1214_RS11375
   MetaNetX MNXR467

3. dihydropteroate synthase (DHPS), EC 2.5.1.15
   2-Amino-4-hydroxy-6-hydroxymethyl-7,8-dihydropteridine + 4-Aminobenzoate => Dihydropteroate + Water  (cytosol)
   Genes: HMPREF1214_RS04550
   MetaNetX MNXR1587

4. dihydrofolate synthase (DHFS), EC 6.3.2.12
   ATP + Dihydropteroate + L-glutamate => ADP + 7,8-Dihydrofolate + proton + hydrogenphosphate  (cytosol)
   Genes: HMPREF1214_RS17425 and HMPREF1214_RS17425
   MetaNetX MNXR32670

5. dihydrofolate reductase (DHFOR2), EC 1.5.1.3
   7,8-Dihydrofolate + Nicotinamide adenine dinucleotide phosphate <=> Folate + Nicotinamide adenine dinucleotide phosphate - reduced  (cytosol)
   Genes: HMPREF1214_RS07175 or HMPREF1214_RS16420
   MetaNetX MNXR2269

6. Dihydrofolate Reductase (DHFR), EC 1.5.1.3
   7,8-Dihydrofolate + proton + Nicotinamide adenine dinucleotide phosphate - reduced <=> Nicotinamide adenine dinucleotide phosphate + 5,6,7,8-Tetrahydrofolate  (cytosol)
   Genes: HMPREF1214_RS16420 or HMPREF1214_RS07175
   Rhea 15012; KEGG R00939; MetaNetX MNXR97401

7. TetrahydrofolateL-glutamate gamma-ligase (ADP-forming) (FPGS_tm), EC 6.3.2.17
   ATP + L-glutamate + 5,6,7,8-Tetrahydrofolate => ADP + proton + hydrogenphosphate + Tetrahydrofolyl-[Glu](2)  (cytosol)
   Genes: HMPREF1214_RS17425 and HMPREF1214_RS17425
   MetaNetX MNXR82872

8. Formate-Tetrahydrofolate Ligase (FTHFL), EC 6.3.2.17
   ATP + Formate + 5,6,7,8-Tetrahydrofolate => 10-Formyltetrahydrofolate + ADP + hydrogenphosphate  (cytosol)
   Genes: HMPREF1214_RS11590
   MetaNetX MNXR2319

9. Folylpolyglutamate Synthetase (10Fthf) (FPGS7), EC 6.3.2.17
   10-Formyltetrahydrofolate + ATP + 4 L-glutamate => 10-formyltetrahydrofolate-[Glu](5) + ADP + 3 Water + proton + hydrogenphosphate  (cytosol)
   Genes: HMPREF1214_RS17425 and HMPREF1214_RS17425
   MetaNetX MNXR81305

10. formyltetrahydrofolate deformylase (FTHFD), EC 3.5.1.10
   10-Formyltetrahydrofolate + Water => Formate + proton + 5,6,7,8-Tetrahydrofolate  (cytosol)
   Genes: HMPREF1214_RS17290
   MetaNetX MNXR2317

11. Glutamate formiminotransferase (EC 2.1.2.5) @ Glutamate formyltransferase (GLUFORT)
   5-Formiminotetrahydrofolate + L-glutamate <=> N-Formimidoyl-L-glutamate + proton + 5,6,7,8-Tetrahydrofolate  (cytosol)
   Genes: HMPREF1214_RS00075
   MetaNetX MNXR32839

12. Methenyltetrahydrofolate Cyclohydrolase (MTHFC), EC 3.5.4.9
   Water + 5,10-Methenyltetrahydrofolate <=> 10-Formyltetrahydrofolate + proton  (cytosol)
   Genes: HMPREF1214_RS11590 or (HMPREF1214_RS15590 and HMPREF1214_RS15590)
   Rhea 23703; KEGG R01655; MetaNetX MNXR101748

13. dihydropteroate synthase (FOLD3), EC 2.5.1.15
   2-Amino-4-hydroxy-6-hydroxymethyl-7,8-dihydropteridine diphosphate + 4-Aminobenzoate => Dihydropteroate + Diphosphate  (cytosol)
   Genes: HMPREF1214_RS04550
   MetaNetX MNXR69004

14. alkaline phosphatase (Dihydroneopterin) (AKP1), EC 3.1.3.1
   7,8-dihydroneopterin 3-triphosphate(4-) + 3 Water => Dihydroneopterin + 2 proton + 3 hydrogenphosphate  (cytosol)
   Genes: HMPREF1214_RS04665 or HMPREF1214_RS07760 or HMPREF1214_RS00505
   MetaNetX MNXR603

15. dihydroneopterin aldolase (DHNPA), EC 4.1.2.25
   Dihydroneopterin => 2-Amino-4-hydroxy-6-hydroxymethyl-7,8-dihydropteridine + glycolaldehyde  (cytosol)
   Genes: HMPREF1214_RS22425
   MetaNetX MNXR1567

16. 2-amino-4-hydroxy-6-hydroxymethyldihydropteridine diphosphokinase (HPPK), EC 2.7.6.3
   2-Amino-4-hydroxy-6-hydroxymethyl-7,8-dihydropteridine + ATP => 2-Amino-4-hydroxy-6-hydroxymethyl-7,8-dihydropteridine diphosphate + AMP + proton  (cytosol)
   Genes: HMPREF1214_RS11550 or HMPREF1214_RS02560
   MetaNetX MNXR55638

17. Meso-diaminopimelate D-dehydrogenase (DAPMDH), EC 1.4.1.16
   meso-2,6-Diaminoheptanedioate + Water + Nicotinamide adenine dinucleotide phosphate <=> proton + L-2-Amino-6-oxopimelate + Nicotinamide adenine dinucleotide phosphate - reduced + Ammonium  (cytosol)
   Genes: HMPREF1214_RS21995
   MetaNetX MNXR93769

18. Formiminotetrahydrofolate Cyclodeaminase (Ec 4.3.1.4) (FORTHFC), EC 3.2.1.18
   5-Formiminotetrahydrofolate + 2 proton <=> 5,10-Methenyltetrahydrofolate + Ammonium  (cytosol)
   Genes: HMPREF1214_RS00065
   MetaNetX MNXR82885

19. Methylenetetrahydrofolate Dehydrogenase (NADP) (MTHFD), EC 1.5.1.5
   5,10-Methylenetetrahydrofolate + Nicotinamide adenine dinucleotide phosphate <=> 5,10-Methenyltetrahydrofolate + Nicotinamide adenine dinucleotide phosphate - reduced  (cytosol)
   Genes: HMPREF1214_RS15590 and HMPREF1214_RS15590
   Rhea 22815; KEGG R01220; MetaNetX MNXR101749

20. 5-Formethyltetrahydrofolate Cyclo-Ligase (FTHFCL), EC 6.3.3.2
   5-formyltetrahydrofolate(2-) + ATP => ADP + 5,10-Methenyltetrahydrofolate + hydrogenphosphate  (cytosol)
   Genes: HMPREF1214_RS07260
   Rhea 10491; KEGG R02301; MetaNetX MNXR99668

21. methylenetetrahydrofolate reductase NADPH2 (METFR), EC 1.5.1.20
   5-Methyltetrahydrofolate + Nicotinamide adenine dinucleotide phosphate <=> 2 proton + 5,10-Methylenetetrahydrofolate + Nicotinamide adenine dinucleotide phosphate - reduced  (cytosol)
   Genes: HMPREF1214_RS23205
   MetaNetX MNXR3645

22. GTP 7, 8-8, 9-Dihydrolase (r0120), EC 3.5.4.16
   GTP + Water => Formamidopyrimidine nucleoside triphosphate  (cytosol)
   Genes: HMPREF1214_RS22660
   MetaNetX MNXR2834

23. Formamidopyrimidine Nucleoside Triphosphate 7, 8-8, 9-Dihydrolase (r0775), EC 3.5.4.16
   Formamidopyrimidine nucleoside triphosphate + Water => 2,5-Diaminopyrimidine nucleoside triphosphate + Formate + proton  (cytosol)
   Genes: HMPREF1214_RS22660
   MetaNetX MNXR85297

24. GTP 7, 8-8, 9-Dihydrolase (r0777), EC 3.5.4.16
   2,5-Diaminopyrimidine nucleoside triphosphate => 2,5-Diamino-6-(5-triphosphoryl-3,4-trihydroxy-2-oxopentyl)- amino-4-oxopyrimidine  (cytosol)
   Genes: HMPREF1214_RS22660
   MetaNetX MNXR74388

25. 2-Amino-4-Hydroxy-6- (Erythro-1, 2, 3-Trihydroxypropyl) Dihydropteridine Triphosphate 7, 8-8, 9-Dihydrolase (r0708), EC 3.5.4.16
   7,8-dihydroneopterin 3-triphosphate(4-) + Water => 2,5-Diamino-6-(5-triphosphoryl-3,4-trihydroxy-2-oxopentyl)- amino-4-oxopyrimidine  (cytosol)
   Genes: HMPREF1214_RS22660
   MetaNetX MNXR74304